# Biosynthesis of amino acids - Limosilactobacillus oris
KEGG pathway lor01230
Organism: Limosilactobacillus oris (Prokaryotes > Bacteria > Bacilli > Limosilactobacillus)
Projected from a reference pathway through KEGG orthologs, so not all of it need apply to this organism.
Class: Pathway map

This map presents a modular architecture of the biosynthesis pathways of twenty amino acids, which may be viewed as consisting of the core part and its extensions. The core part is the KEGG module for conversion of three-carbon compounds from glyceraldehyde-3P to pyruvate, together with the pathways around serine and glycine. This KEGG module is the most conserved one in the KEGG MODULE database and is found in almost all the completely sequenced genomes. The extensions are the pathways containing the reaction modules RM001, RM033, RM032, and RM002 for biosynthesis of branched-chain amino acids (left) and basic amino acids (bottom), and the pathways for biosynthesis of histidine and aromatic amino acids (top right). It is interesting to note that the so-called essential amino acids that cannot be synthesized in human and other organisms generally appear in these extensions. Furthermore, the bottom extension of basic amino acids appears to be most divergent containing multiple pathways for lysine biosynthesis and multiple gene sets for arginine biosynthesis.

Lysine biosynthesis, acetyl-DAP pathway, aspartate => lysine (module M00525, complete in this genome)
Step 1: L-Aspartate => 4-Phospho-L-aspartate. ATP + L-Aspartate <=> ADP + 4-Phospho-L-aspartate (R00480, EC 2.7.2.4). Catalysed by aspartate kinase: AYI71_03405, AYI71_14625.
Step 2: 4-Phospho-L-aspartate => L-Aspartate 4-semialdehyde. L-Aspartate 4-semialdehyde + Orthophosphate + NADP+ <=> 4-Phospho-L-aspartate + NADPH + H+ (R02291, EC 1.2.1.11). Catalysed by aspartate-semialdehyde dehydrogenase: AYI71_14590, AYI71_15390.
Step 3: L-Aspartate 4-semialdehyde => (2S,4S)-4-Hydroxy-2,3,4,5-tetrahydrodipicolinate. L-Aspartate 4-semialdehyde + Pyruvate <=> (2S,4S)-4-Hydroxy-2,3,4,5-tetrahydrodipicolinate + H2O (R10147, EC 4.3.3.7). Catalysed by 4-hydroxy-tetrahydrodipicolinate synthase: AYI71_03385, AYI71_14605.
Step 4: (2S,4S)-4-Hydroxy-2,3,4,5-tetrahydrodipicolinate => 2,3,4,5-Tetrahydrodipicolinate. 2,3,4,5-Tetrahydrodipicolinate + NAD+ + H2O <=> (2S,4S)-4-Hydroxy-2,3,4,5-tetrahydrodipicolinate + NADH + H+ (R04198, EC 1.17.1.8). Catalysed by 4-hydroxy-tetrahydrodipicolinate reductase: AYI71_03380, AYI71_14600. Alternatively: 2,3,4,5-Tetrahydrodipicolinate + NADP+ + H2O <=> (2S,4S)-4-Hydroxy-2,3,4,5-tetrahydrodipicolinate + NADPH + H+ (R04199, EC 1.17.1.8). Catalysed by 4-hydroxy-tetrahydrodipicolinate reductase: AYI71_03380, AYI71_14600.
Step 5: 2,3,4,5-Tetrahydrodipicolinate => N-Acetyl-L-2-amino-6-oxopimelate. 2,3,4,5-Tetrahydrodipicolinate + Acetyl-CoA + H2O <=> N-Acetyl-L-2-amino-6-oxopimelate + CoA (R04364, EC 2.3.1.89). Catalysed by tetrahydrodipicolinate N-acetyltransferase: AYI71_03395, AYI71_14615.
Step 6: N-Acetyl-L-2-amino-6-oxopimelate => N6-Acetyl-LL-2,6-diaminoheptanedioate. N6-Acetyl-LL-2,6-diaminoheptanedioate + 2-Oxoglutarate <=> N-Acetyl-L-2-amino-6-oxopimelate + L-Glutamate (R04467, EC 2.6.1.-). Catalysed by aminotransferase: AYI71_01320, AYI71_03375, AYI71_04270, AYI71_08690, AYI71_09105, AYI71_09265, AYI71_14595.
Step 7: N6-Acetyl-LL-2,6-diaminoheptanedioate => LL-2,6-Diaminoheptanedioate. N6-Acetyl-LL-2,6-diaminoheptanedioate + H2O <=> Acetate + LL-2,6-Diaminoheptanedioate (R02733, EC 3.5.1.47). Catalysed by N-acetyldiaminopimelate deacetylase: AYI71_03390, AYI71_14610.
Step 8: LL-2,6-Diaminoheptanedioate <=> meso-2,6-Diaminoheptanedioate (R02735, EC 5.1.1.7). Catalysed by diaminopimelate epimerase: AYI71_03410, AYI71_14630.
Step 9: meso-2,6-Diaminoheptanedioate => L-Lysine. meso-2,6-Diaminoheptanedioate <=> L-Lysine + CO2 (R00451, EC 4.1.1.20). Catalysed by diaminopimelate decarboxylase: AYI71_03400, AYI71_14620.

Glycolysis, core module involving three-carbon compounds (module M00002, complete in this genome)
Step 1: Glycerone phosphate <=> D-Glyceraldehyde 3-phosphate. D-Glyceraldehyde 3-phosphate <=> Glycerone phosphate (R01015, EC 5.3.1.1). Catalysed by triosephosphate isomerase (TIM): AYI71_07105, AYI71_07345, AYI71_15645.
Step 2: D-Glyceraldehyde 3-phosphate <=> 3-Phospho-D-glyceroyl phosphate. D-Glyceraldehyde 3-phosphate + Orthophosphate + NAD+ <=> 3-Phospho-D-glyceroyl phosphate + NADH + H+ (R01061, EC 1.2.1.12). Catalysed by glyceraldehyde 3-phosphate dehydrogenase (phosphorylating): AYI71_07355, AYI71_15655.
Step 3: 3-Phospho-D-glyceroyl phosphate <=> 3-Phospho-D-glycerate. ATP + 3-Phospho-D-glycerate <=> ADP + 3-Phospho-D-glyceroyl phosphate (R01512, EC 2.7.2.3). Catalysed by phosphoglycerate kinase: AYI71_07350, AYI71_15650.
Step 4: 3-Phospho-D-glycerate <=> 2-Phospho-D-glycerate. 2-Phospho-D-glycerate <=> 3-Phospho-D-glycerate (R01518, EC 5.4.2.11). Catalysed by 2,3-bisphosphoglycerate-dependent phosphoglycerate mutase: AYI71_00205, gpmA (AYI71_01575), AYI71_08015, gpmA (AYI71_08695).
Step 5: 2-Phospho-D-glycerate <=> Phosphoenolpyruvate. 2-Phospho-D-glycerate <=> Phosphoenolpyruvate + H2O (R00658, EC 4.2.1.11). Catalysed by enolase 1/2/3: eno (AYI71_07340), eno (AYI71_15640).
Step 6: Phosphoenolpyruvate => Pyruvate. ATP + Pyruvate <=> ADP + Phosphoenolpyruvate (R00200, EC 2.7.1.40). Catalysed by pyruvate kinase: AYI71_04075, AYI71_14550.

Threonine biosynthesis, aspartate => homoserine => threonine (module M00018, complete in this genome)
Step 1: L-Aspartate => 4-Phospho-L-aspartate. Reaction R00480 (AYI71_03405, AYI71_14625), as in step 1 of module M00525.
Step 2: 4-Phospho-L-aspartate => L-Aspartate 4-semialdehyde. Reaction R02291 (AYI71_14590, AYI71_15390), as in step 2 of module M00525.
Step 3: L-Aspartate 4-semialdehyde => L-Homoserine. L-Homoserine + NAD+ <=> L-Aspartate 4-semialdehyde + NADH + H+ (R01773, EC 1.1.1.3). Catalysed by homoserine dehydrogenase: AYI71_13195, AYI71_14740. Alternatively: L-Homoserine + NADP+ <=> L-Aspartate 4-semialdehyde + NADPH + H+ (R01775, EC 1.1.1.3). Catalysed by homoserine dehydrogenase: AYI71_13195, AYI71_14740.
Step 4: L-Homoserine => O-Phospho-L-homoserine. ATP + L-Homoserine <=> ADP + O-Phospho-L-homoserine (R01771, EC 2.7.1.39). Catalysed by homoserine kinase: AYI71_13190.
Step 5: O-Phospho-L-homoserine => L-Threonine. O-Phospho-L-homoserine + H2O <=> L-Threonine + Orthophosphate (R01466, EC 4.2.3.1). Catalysed by threonine synthase: AYI71_13200.

Ornithine biosynthesis, glutamate => ornithine (module M00028, complete in this genome)
Step 1: L-Glutamate => N-Acetyl-L-glutamate. Acetyl-CoA + L-Glutamate <=> CoA + N-Acetyl-L-glutamate (R00259, EC 2.3.1.1). Catalysed by glutamate N-acetyltransferase / amino-acid N-acetyltransferase: AYI71_05325.
Step 2: N-Acetyl-L-glutamate => N-Acetyl-L-glutamate 5-phosphate. ATP + N-Acetyl-L-glutamate <=> ADP + N-Acetyl-L-glutamate 5-phosphate (R02649, EC 2.7.2.8). Catalysed by acetylglutamate kinase: AYI71_05330.
Step 3: N-Acetyl-L-glutamate 5-phosphate => N-Acetyl-L-glutamate 5-semialdehyde. N-Acetyl-L-glutamate 5-semialdehyde + Orthophosphate + NADP+ <=> N-Acetyl-L-glutamate 5-phosphate + NADPH + H+ (R03443, EC 1.2.1.38). Catalysed by N-acetyl-gamma-glutamyl-phosphate reductase: AYI71_05320, AYI71_15115.
Step 4: N-Acetyl-L-glutamate 5-semialdehyde => N-Acetylornithine. N-Acetylornithine + 2-Oxoglutarate <=> N-Acetyl-L-glutamate 5-semialdehyde + L-Glutamate (R02283, EC 2.6.1.11). Catalysed by acetylornithine/N-succinyldiaminopimelate aminotransferase: argD (AYI71_05335).
Step 5: N-Acetylornithine => L-Ornithine. N-Acetylornithine + L-Glutamate <=> L-Ornithine + N-Acetyl-L-glutamate (R02282, EC 2.3.1.35). Catalysed by glutamate N-acetyltransferase / amino-acid N-acetyltransferase: AYI71_05325.

Pentose phosphate pathway, non-oxidative phase, fructose-6P => ribose-5P (module M00007, complete in this genome)
Step 1: D-Fructose 6-phosphate + D-Glyceraldehyde 3-phosphate <=> D-Erythrose 4-phosphate + D-Xylulose 5-phosphate (R01067, EC 2.2.1.1). Catalysed by transketolase: AYI71_10000, AYI71_10015, AYI71_15490.
Step 2: D-Erythrose 4-phosphate + D-Fructose 6-phosphate <=> Sedoheptulose 7-phosphate + D-Glyceraldehyde 3-phosphate. Sedoheptulose 7-phosphate + D-Glyceraldehyde 3-phosphate <=> D-Erythrose 4-phosphate + D-Fructose 6-phosphate (R08575, EC 2.2.1.2). Catalysed by transaldolase: AYI71_10010, AYI71_15500.
Step 3: Sedoheptulose 7-phosphate + D-Glyceraldehyde 3-phosphate <=> D-Ribose 5-phosphate + D-Xylulose 5-phosphate (R01641, EC 2.2.1.1). Catalysed by transketolase: AYI71_10000, AYI71_10015, AYI71_15490.
Step 4: D-Xylulose 5-phosphate <=> D-Ribulose 5-phosphate. D-Ribulose 5-phosphate <=> D-Xylulose 5-phosphate (R01529, EC 5.1.3.1). Catalysed by ribulose-phosphate 3-epimerase: AYI71_01355, AYI71_12705.
Step 5: D-Ribulose 5-phosphate <=> D-Ribose 5-phosphate. D-Ribose 5-phosphate <=> D-Ribulose 5-phosphate (R01056, EC 5.3.1.6). Catalysed by ribose 5-phosphate isomerase A: AYI71_00190, AYI71_07995, AYI71_10005.

Proline biosynthesis, glutamate => proline (module M00015, complete in this genome)
Step 1: L-Glutamate => L-Glutamyl 5-phosphate. ATP + L-Glutamate <=> ADP + L-Glutamyl 5-phosphate (R00239, EC 2.7.2.11). Catalysed by glutamate 5-kinase: AYI71_12115.
Step 2: L-Glutamyl 5-phosphate => L-Glutamate 5-semialdehyde. L-Glutamate 5-semialdehyde + Orthophosphate + NADP+ <=> L-Glutamyl 5-phosphate + NADPH + H+ (R03313, EC 1.2.1.41). Catalysed by glutamate-5-semialdehyde dehydrogenase: proA (AYI71_12120).
Step 3: L-Glutamate 5-semialdehyde => (S)-1-Pyrroline-5-carboxylate. L-Glutamate 5-semialdehyde <=> (S)-1-Pyrroline-5-carboxylate + H2O (R03314). Non-enzymatic.
Step 4: (S)-1-Pyrroline-5-carboxylate => L-Proline. L-Proline + NADP+ <=> (S)-1-Pyrroline-5-carboxylate + NADPH + H+ (R01251, EC 1.5.1.2). Catalysed by pyrroline-5-carboxylate reductase: AYI71_04350, AYI71_11855.

Arginine biosynthesis, ornithine => arginine (module M00844, complete in this genome)
Step 1: Carbamoyl phosphate + L-Ornithine => L-Citrulline. Carbamoyl phosphate + L-Ornithine <=> Orthophosphate + L-Citrulline (R01398, EC 2.1.3.3). Catalysed by ornithine carbamoyltransferase: AYI71_07755.
Step 2: L-Citrulline + L-Aspartate => N-(L-Arginino)succinate. ATP + L-Citrulline + L-Aspartate <=> AMP + Diphosphate + N-(L-Arginino)succinate (R01954, EC 6.3.4.5). Catalysed by argininosuccinate synthase: AYI71_10540.
Step 3: N-(L-Arginino)succinate => L-Arginine + Fumarate. N-(L-Arginino)succinate <=> Fumarate + L-Arginine (R01086, EC 4.3.2.1). Catalysed by argininosuccinate lyase: AYI71_10545.

Cysteine biosynthesis, serine => cysteine (module M00021, complete in this genome)
Step 1: L-Serine => O-Acetyl-L-serine. L-Serine + Acetyl-CoA <=> O-Acetyl-L-serine + CoA (R00586, EC 2.3.1.30). Catalysed by serine O-acetyltransferase: AYI71_02165, AYI71_07505.
Step 2: O-Acetyl-L-serine + Hydrogen sulfide => L-Cysteine. O-Acetyl-L-serine + Hydrogen sulfide <=> L-Cysteine + Acetate (R00897, EC 2.5.1.47). Catalysed by cysteine synthase: AYI71_02160, AYI71_07500, AYI71_14065.

Lysine biosynthesis, succinyl-DAP pathway, aspartate => lysine (module M00016, partly present)
Step 1: L-Aspartate => 4-Phospho-L-aspartate. Reaction R00480 (AYI71_03405, AYI71_14625), as in step 1 of module M00525.
Step 2: 4-Phospho-L-aspartate => L-Aspartate 4-semialdehyde. Reaction R02291 (AYI71_14590, AYI71_15390), as in step 2 of module M00525.
Step 3: L-Aspartate 4-semialdehyde => (2S,4S)-4-Hydroxy-2,3,4,5-tetrahydrodipicolinate. Reaction R10147 (AYI71_03385, AYI71_14605), as in step 3 of module M00525.
Step 4: (2S,4S)-4-Hydroxy-2,3,4,5-tetrahydrodipicolinate => 2,3,4,5-Tetrahydrodipicolinate. Reaction R04198 (AYI71_03380, AYI71_14600), as in step 4 of module M00525. Alternatively: Reaction R04199 (AYI71_03380, AYI71_14600), as in step 4 of module M00525.
Step 5: 2,3,4,5-Tetrahydrodipicolinate => N-Succinyl-2-L-amino-6-oxoheptanedioate. Reaction R04365. No gene is listed for this step.
Step 6: N-Succinyl-2-L-amino-6-oxoheptanedioate => N-Succinyl-LL-2,6-diaminoheptanedioate. N-Succinyl-LL-2,6-diaminoheptanedioate + 2-Oxoglutarate <=> N-Succinyl-2-L-amino-6-oxoheptanedioate + L-Glutamate (R04475, EC 2.6.1.17). Catalysed by acetylornithine/N-succinyldiaminopimelate aminotransferase: argD.
Step 7: N-Succinyl-LL-2,6-diaminoheptanedioate => LL-2,6-Diaminoheptanedioate. N-Succinyl-LL-2,6-diaminoheptanedioate + H2O <=> Succinate + LL-2,6-Diaminoheptanedioate (R02734, EC 3.5.1.18). Catalysed by succinyl-diaminopimelate desuccinylase: AYI71_00740, AYI71_00830, AYI71_03105, AYI71_09145, AYI71_13055, AYI71_13840.
Step 8: LL-2,6-Diaminoheptanedioate => meso-2,6-Diaminoheptanedioate. Reaction R02735 (AYI71_03410, AYI71_14630), as in step 8 of module M00525.
Step 9: meso-2,6-Diaminoheptanedioate => L-Lysine. Reaction R00451 (AYI71_03400, AYI71_14620), as in step 9 of module M00525.

Methionine biosynthesis, aspartate => homoserine => methionine (module M00017, partly present)
Step 1: L-Aspartate => 4-Phospho-L-aspartate. Reaction R00480 (AYI71_03405, AYI71_14625), as in step 1 of module M00525.
Step 2: 4-Phospho-L-aspartate => L-Aspartate 4-semialdehyde. Reaction R02291 (AYI71_14590, AYI71_15390), as in step 2 of module M00525.
Step 3: L-Aspartate 4-semialdehyde => L-Homoserine. Reaction R01773 (AYI71_13195, AYI71_14740), as in step 3 of module M00018. Alternatively: Reaction R01775 (AYI71_13195, AYI71_14740), as in step 3 of module M00018.
Step 4: L-Homoserine => O-Succinyl-L-homoserine. Reaction R01777. No gene is listed for this step.
Step 5: O-Succinyl-L-homoserine => L-Cystathionine. O-Succinyl-L-homoserine + L-Cysteine <=> L-Cystathionine + Succinate (R03260, EC 2.5.1.48). Catalysed by cystathionine gamma-synthase: AYI71_14770.
Step 6: From the product of step 3: L-Homoserine => O-Phospho-L-homoserine. Reaction R01771 (AYI71_13190), as in step 4 of module M00018.
Step 7: O-Phospho-L-homoserine => L-Cystathionine. Reaction R13363. No gene is listed for this step.
Step 8: L-Cystathionine => L-Homocysteine. L-Cystathionine + H2O <=> L-Homocysteine + Ammonia + Pyruvate (R01286, EC 4.4.1.13). Catalysed by cysteine-S-conjugate beta-lyase: AYI71_14070, AYI71_14775.
Step 9: L-Homocysteine => L-Methionine. Reaction R00946 or R04405. No gene is listed for this step.

Cysteine biosynthesis, methionine => cysteine (module M00609, partly present)
Step 1: L-Methionine => S-Adenosyl-L-methionine. Orthophosphate + Diphosphate + S-Adenosyl-L-methionine <=> ATP + L-Methionine + H2O (R00177, EC 2.5.1.6). Catalysed by S-adenosylmethionine synthetase: AYI71_12110.
Step 2: S-Adenosyl-L-methionine => S-Adenosyl-L-homocysteine. Reaction R10404. No gene is listed for this step.
Step 3: S-Adenosyl-L-homocysteine => S-Ribosyl-L-homocysteine. S-Adenosyl-L-homocysteine + H2O <=> S-Ribosyl-L-homocysteine + Adenine (R00194, EC 3.2.2.9). Catalysed by adenosylhomocysteine nucleosidase: AYI71_03450, AYI71_06005.
Step 4: S-Ribosyl-L-homocysteine => L-Homocysteine. S-Ribosyl-L-homocysteine <=> (S)-4,5-Dihydroxypentane-2,3-dione + L-Homocysteine (R01291, EC 4.4.1.21). Catalysed by S-ribosylhomocysteine lyase: AYI71_10725.
Step 5: L-Homocysteine => L-Cystathionine. Reaction R10305. No gene is listed for this step.
Step 6: L-Cystathionine => L-Cysteine. Reaction R01001. No gene is listed for this step.

Serine biosynthesis, glycerate-3P => serine (module M00020, partly present)
Step 1: 3-Phospho-D-glycerate <=> 3-Phosphonooxypyruvate. 3-Phospho-D-glycerate + NAD+ <=> 3-Phosphonooxypyruvate + NADH + H+ (R01513, EC 1.1.1.95). Catalysed by D-3-phosphoglycerate dehydrogenase / 2-oxoglutarate reductase: AYI71_09675, AYI71_09770, AYI71_14435, AYI71_14970.
Step 2: 3-Phosphonooxypyruvate <=> O-Phospho-L-serine. O-Phospho-L-serine + 2-Oxoglutarate <=> 3-Phosphonooxypyruvate + L-Glutamate (R04173, EC 2.6.1.52). Catalysed by phosphoserine aminotransferase: AYI71_14975.
Step 3: O-Phospho-L-serine => L-Serine. Reaction R00582. No gene is listed for this step.

Tyrosine biosynthesis, chorismate => HPP => tyrosine (module M00025, partly present)
Step 1: Chorismate <=> Prephenate (R01715, EC 5.4.99.5). Catalysed by chorismate mutase: AYI71_13385.
Step 2: Prephenate => 3-(4-Hydroxyphenyl)pyruvate. Prephenate + NAD+ <=> 3-(4-Hydroxyphenyl)pyruvate + CO2 + NADH + H+ (R01728, EC 1.3.1.12). Catalysed by prephenate dehydrogenase: AYI71_13405.
Step 3: 3-(4-Hydroxyphenyl)pyruvate => L-Tyrosine. Reaction R00734. No gene is listed for this step.

Further reactions
- Pyruvate => (S)-2-Acetolactate. (S)-2-Acetolactate + CO2 <=> 2 Pyruvate (R00226, EC 2.2.1.6). Catalysed by acetolactate synthase I/II/III large subunit: AYI71_13820.
- 3-Methyl-2-oxobutanoic acid <=> L-Valine. L-Valine + 2-Oxoglutarate <=> 3-Methyl-2-oxobutanoic acid + L-Glutamate (R01214, EC 2.6.1.42). Catalysed by branched-chain amino acid aminotransferase: AYI71_07495.
- 2-Oxobutanoate => (S)-2-Aceto-2-hydroxybutanoate. Pyruvate + 2-Oxobutanoate <=> (S)-2-Aceto-2-hydroxybutanoate + CO2 (R08648, EC 2.2.1.6). Catalysed by acetolactate synthase I/II/III large subunit: AYI71_13820.
- (S)-3-Methyl-2-oxopentanoic acid <=> L-Isoleucine. L-Isoleucine + 2-Oxoglutarate <=> (S)-3-Methyl-2-oxopentanoic acid + L-Glutamate (R02199, EC 2.6.1.42). Catalysed by branched-chain amino acid aminotransferase: AYI71_07495.
- Shikimate => Shikimate 3-phosphate. ATP + Shikimate <=> ADP + Shikimate 3-phosphate (R02412, EC 2.7.1.71). Catalysed by shikimate kinase: AYI71_13410.
- Shikimate 3-phosphate => 5-O-(1-Carboxyvinyl)-3-phosphoshikimate. Phosphoenolpyruvate + Shikimate 3-phosphate <=> Orthophosphate + 5-O-(1-Carboxyvinyl)-3-phosphoshikimate (R03460, EC 2.5.1.19). Catalysed by 3-phosphoshikimate 1-carboxyvinyltransferase: AYI71_13400.
- L-Threonine => 2-Oxobutanoate. L-Threonine <=> 2-Oxobutanoate + Ammonia (R00996, EC 4.3.1.19). Catalysed by threonine dehydratase: AYI71_15935.
- D-Ribose 5-phosphate => 5-Phospho-alpha-D-ribose 1-diphosphate. ATP + D-Ribose 5-phosphate <=> AMP + 5-Phospho-alpha-D-ribose 1-diphosphate (R01049, EC 2.7.6.1). Catalysed by ribose-phosphate pyrophosphokinase: AYI71_03415, AYI71_05965, AYI71_08325.
- N-(5'-Phospho-D-1'-ribulosylformimino)-5-amino-1-(5''-phospho-D-ribosyl)-4-imidazolecarboxamide => D-erythro-1-(Imidazol-4-yl)glycerol 3-phosphate. N-(5'-Phospho-D-1'-ribulosylformimino)-5-amino-1-(5''-phospho-D-ribosyl)-4-imidazolecarboxamide + L-Glutamine <=> D-erythro-1-(Imidazol-4-yl)glycerol 3-phosphate + 1-(5'-Phosphoribosyl)-5-amino-4-imidazolecarboxamide + L-Glutamate (R04558, EC 4.3.2.10). Catalysed by imidazole glycerol-phosphate synthase subunit HisF: AYI71_15025; imidazole glycerol-phosphate synthase subunit HisH: hisH (AYI71_15030).
- Pyruvate => Oxaloacetate. ATP + Pyruvate + HCO3- <=> ADP + Orthophosphate + Oxaloacetate (R00344, EC 6.4.1.1). Catalysed by pyruvate carboxylase: AYI71_02765.
- L-Aspartate => L-Alanine. L-Aspartate <=> L-Alanine + CO2 (R00397, EC 4.1.1.12). Catalysed by aspartate 4-decarboxylase: AYI71_02915.
- L-Aspartate => L-Asparagine. ATP + L-Aspartate + Ammonia <=> AMP + Diphosphate + L-Asparagine (R00483, EC 6.3.1.1). Catalysed by aspartate--ammonia ligase: AYI71_04840.
- L-Aspartate => L-Asparagine. ATP + L-Aspartate + L-Glutamine + H2O <=> AMP + Diphosphate + L-Asparagine + L-Glutamate (R00578, EC 6.3.5.4). Catalysed by asparagine synthase (glutamine-hydrolysing): AYI71_04805, AYI71_05745, AYI71_09500.
- L-Glutamate => L-Glutamine. ATP + L-Glutamate + Ammonia <=> ADP + Orthophosphate + L-Glutamine (R00253, EC 6.3.1.2). Catalysed by glutamine synthetase: AYI71_12535.
- Glycine <=> L-Serine. 5,10-Methylenetetrahydrofolate + Glycine + H2O <=> Tetrahydrofolate + L-Serine (R00945, EC 2.1.2.1). Catalysed by glycine hydroxymethyltransferase: glyA (AYI71_07015).
- L-Serine => Pyruvate. L-Serine <=> Pyruvate + Ammonia (R00220, EC 4.3.1.17, 4.3.1.19). Catalysed by L-serine dehydratase: AYI71_02825, AYI71_05440, AYI71_05445; threonine dehydratase: AYI71_15935.
- (S)-1-Pyrroline-5-carboxylate => L-Proline. L-Proline + NAD+ <=> (S)-1-Pyrroline-5-carboxylate + NADH + H+ (R01248, EC 1.5.1.2). Catalysed by pyrroline-5-carboxylate reductase: AYI71_04350, AYI71_11855.
- O-Phospho-L-serine => L-Cysteine. O-Phospho-L-serine + Hydrogen sulfide <=> L-Cysteine + Orthophosphate (R07274, EC 2.5.1.47). Catalysed by cysteine synthase: AYI71_02160, AYI71_07500, AYI71_14065.
- L-Leucine <=> 4-Methyl-2-oxopentanoate. L-Leucine + 2-Oxoglutarate <=> 4-Methyl-2-oxopentanoate + L-Glutamate (R01090, EC 2.6.1.42). Catalysed by branched-chain amino acid aminotransferase: AYI71_07495.

Modules complete in this genome
- Cysteine biosynthesis, serine => cysteine (M00021)
- Ornithine biosynthesis, glutamate => ornithine (M00028)
- Glycolysis, core module involving three-carbon compounds (M00002)
- PRPP biosynthesis, ribose-5P => PRPP (M00005)
- Lysine biosynthesis, acetyl-DAP pathway, aspartate => lysine (M00525)
- Pentose phosphate pathway, non-oxidative phase, fructose-6P => ribose-5P (M00007)
- Proline biosynthesis, glutamate => proline (M00015)
- Threonine biosynthesis, aspartate => homoserine => threonine (M00018)
- Arginine biosynthesis, ornithine => arginine (M00844)
